Cardiolipin Biosynthesis CL(20:4(5Z,8Z,11Z,14Z)/18:4(6Z,9Z,12Z,15Z)/14:0/22:5(4Z,7Z,10Z,13Z,16Z)) (SMP0326555)

Organism: Mus musculus
Category: Metabolite Pathway / Metabolic

Summary:
Cardiolipin (CL) is an important component of the inner mitochondrial membrane where it constitutes about 20% of the total lipid composition. It is essential for the optimal function of numerous enzymes that are involved in mitochondrial energy metabolism (Wikipedia). Cardiolipin biosynthesis occurs mainly in the mitochondria, but there also exists an alternative synthesis route for CDP-diacylglycerol that takes place in the endoplasmic reticulum. This second route may supplement this pathway. All membrane-localized enzymes are coloured dark green in the image. First, dihydroxyacetone phosphate (or glycerone phosphate) from glycolysis is used by the cytosolic enzyme glycerol-3-phosphate dehydrogenase [NAD(+)] to synthesize sn-glycerol 3-phosphate. Second, the mitochondrial outer membrane enzyme glycerol-3-phosphate acyltransferase esterifies an acyl-group to the sn-1 position of sn-glycerol 3-phosphate to form 1-acyl-sn-glycerol 3-phosphate (lysophosphatidic acid or LPA). Third, the enzyme 1-acyl-sn-glycerol-3-phosphate acyltransferase converts LPA into phosphatidic acid (PA or 1,2-diacyl-sn-glycerol 3-phosphate) by esterifying an acyl-group to the sn-2 position of the glycerol backbone. PA is then transferred to the inner mitochondrial membrane to continue cardiolipin synthesis. Fourth, magnesium-dependent phosphatidate cytidylyltransferase catalyzes the conversion of PA into CDP-diacylglycerol. Fifth, CDP-diacylglycerol--glycerol-3-phosphate 3-phosphatidyltransferase synthesizes phosphatidylglycerophosphate (PGP). Sixth, phosphatidylglycerophosphatase and protein-tyrosine phosphatase dephosphorylates PGP to form phosphatidylglycerol (PG). Last, cardiolipin synthase catalyzes the synthesis of cardiolipin by transferring a phosphatidyl group from a second CDP-diacylglycerol to PG. It requires a divalent metal cation cofactor.

Proteins:
Glycerol-3-phosphate dehydrogenase [NAD(+)], cytoplasmic (Gpd1, P13707); Glycerol-3-phosphate dehydrogenase [NAD(+)], cytoplasmic (Gpd1, Q5DTS5); 1-Acyl-sn-glycerol-3-phosphate acyltransferase epsilon (Agpat5, Q9D1E8); 1-acyl-sn-glycerol-3-phosphate acyltransferase epsilon (Agpat5, Q8CGN6); Phosphatidate cytidylyltransferase 2 (Cds2, Q99L43); Phosphatidate cytidylyltransferase 2 (Cds2, Q6NSU1); CDP-diacylglycerol--glycerol-3-phosphate 3-phosphatidyltransferase, mitochondrial (Pgs1, Q8BHF7); CDP-diacylglycerol--glycerol-3-phosphate 3-phosphatidyltransferase, mitochondrial (Pgs1, Q8R4R7); Phosphatidylglycerophosphatase and protein-tyrosine phosphatase 1 (Ptpmt1, Q66GT5); Phosphatidylglycerophosphatase and protein-tyrosine phosphatase 1 (Ptpmt1, Q9D622); Glycerol-3-phosphate acyltransferase; Cardiolipin synthase

Genes in the diagram:
Gpam, Crls1

Metabolites:
Arachidonyl-CoA; Coenzyme A; Cytidine monophosphate; Cytidine triphosphate; Dihydroxyacetone phosphate; Glycerol 3-phosphate; Hydrogen Ion; LysoPA(20:4(5Z,8Z,11Z,14Z)/0:0); NAD; NADH; PA(20:4(5Z,8Z,11Z,14Z)/18:4(6Z,9Z,12Z,15Z)); PG(16:0/16:0); Phosphate; Pyrophosphate; Stearidonoyl-CoA; Water

Reactions among these elements:
1. Dihydroxyacetone phosphate + NADH => Glycerol 3-phosphate + NAD; catalysed by Glycerol-3-phosphate dehydrogenase [NAD(+)], cytoplasmic (Gpd1)
2. Arachidonyl-CoA + Glycerol 3-phosphate => Coenzyme A + LysoPA(20:4(5Z,8Z,11Z,14Z)/0:0); catalysed by Glycerol-3-phosphate acyltransferase (Gpam)

References:
PMID 3027100, PMID 3755721, PMID 3015943, PMID 1721057, PMID 16682971, PMID 16141072